Cardiolipin Biosynthesis CL(18:0/20:2(11Z,14Z)/14:0/22:5(4Z,7Z,10Z,13Z,16Z)) (SMP0212992)

Organism: Homo sapiens
Category: Metabolite Pathway / Metabolic

Description:
Cardiolipin (CL) is an important component of the inner mitochondrial membrane where it constitutes about 20% of the total lipid composition. It is essential for the optimal function of numerous enzymes that are involved in mitochondrial energy metabolism (Wikipedia). Cardiolipin biosynthesis occurs mainly in the mitochondria, but there also exists an alternative synthesis route for CDP-diacylglycerol that takes place in the endoplasmic reticulum. This second route may supplement this pathway. All membrane-localized enzymes are coloured dark green in the image. First, dihydroxyacetone phosphate (or glycerone phosphate) from glycolysis is used by the cytosolic enzyme glycerol-3-phosphate dehydrogenase [NAD(+)] to synthesize sn-glycerol 3-phosphate. Second, the mitochondrial outer membrane enzyme glycerol-3-phosphate acyltransferase esterifies an acyl-group to the sn-1 position of sn-glycerol 3-phosphate to form 1-acyl-sn-glycerol 3-phosphate (lysophosphatidic acid or LPA). Third, the enzyme 1-acyl-sn-glycerol-3-phosphate acyltransferase converts LPA into phosphatidic acid (PA or 1,2-diacyl-sn-glycerol 3-phosphate) by esterifying an acyl-group to the sn-2 position of the glycerol backbone. PA is then transferred to the inner mitochondrial membrane to continue cardiolipin synthesis. Fourth, magnesium-dependent phosphatidate cytidylyltransferase catalyzes the conversion of PA into CDP-diacylglycerol. Fifth, CDP-diacylglycerol--glycerol-3-phosphate 3-phosphatidyltransferase synthesizes phosphatidylglycerophosphate (PGP). Sixth, phosphatidylglycerophosphatase and protein-tyrosine phosphatase dephosphorylates PGP to form phosphatidylglycerol (PG). Last, cardiolipin synthase catalyzes the synthesis of cardiolipin by transferring a phosphatidyl group from a second CDP-diacylglycerol to PG. It requires a divalent metal cation cofactor.

References:
PMID 16678169, PMID 21173190, PMID 22409430, PMID 16460752, PMID 24549054, PMID 7772607, PMID 14702039, PMID 17974005